One subsystem of KBase model GCF_000025705.1, a genome-scale metabolic model of Sideroxydans lithotrophicus ES-1: 15 reactions and 28 genes.
The model file names no subsystems; reactions are grouped by the subsystem or pathway that their identifiers have in BiGG, VMH, KEGG or MetaCyc, so a group may be only a fragment of its pathway.

1. hydrogenase (ubiquinone-8: 2 protons), EC 1.18.99.1
   2 H+ [cytosol] + H2 [cytosol] + Ubiquinone-8 [cytosol] -> 2 H+ [extracellular space] + Ubiquinol-8 [cytosol]
   Genes: (SLIT_RS08105 and SLIT_RS08085) or (SLIT_RS05065 and SLIT_RS12805 and SLIT_RS05735 and SLIT_RS12800 and SLIT_RS12785)

2. succinate dehyrdogenase
   FADH2 + Ubiquinone-8 -> FAD + H+ + Ubiquinol-8  (cytosol)
   Genes: (SLIT_RS09205 and SLIT_RS09200) or SLIT_RS09215 or SLIT_RS09210

3. NAD(P) transhydrogenase, EC 1.6.1.1
   NADH [cytosol] + NADP [cytosol] + 2 H+ [extracellular space] <-> NAD [cytosol] + NADPH [cytosol] + 2 H+ [cytosol]
   Genes: (SLIT_RS06925 and SLIT_RS06935 and SLIT_RS06930) or SLIT_RS12710

4. Nitrate reductase (Ubiquinol-8), EC 1.7.99.4
   2 H+ [cytosol] + Nitrate [cytosol] + Ubiquinol-8 [cytosol] -> H2O [cytosol] + 2 H+ [extracellular space] + Nitrite [cytosol] + Ubiquinone-8 [cytosol]
   Genes: SLIT_RS00800 or SLIT_RS12470

5. Nitrate reductase (Menaquinol-8)
   2 H+ [cytosol] + Nitrate [cytosol] + Menaquinol 8 [cytosol] <-> H2O [cytosol] + 2 H+ [extracellular space] + Nitrite [cytosol] + Menaquinone 8 [cytosol]
   Genes: SLIT_RS00790 or SLIT_RS00800

6. Trimethylamine N-oxide reductase (menaquinol 8)
   H+ + (CH3)3NO + Menaquinol 8 <-> H2O + (CH3)3N + Menaquinone 8  (cytosol)
   Genes: SLIT_RS08555 and SLIT_RS08550 and SLIT_RS08560

7. Trimethylamine N-oxide reductase (demethylmenaquinol 8)
   H+ + (CH3)3NO + 2-Demethylmenaquinol 8 <-> H2O + (CH3)3N + 2-Demethylmenaquinone 8  (cytosol)
   Genes: SLIT_RS08555 and SLIT_RS08550 and SLIT_RS08560

8. quinone reductase, EC 1.6.5.2, 1.6.5.3
   NADH + H+ + 2-Demethylmenaquinone 8 -> NAD + 2-Demethylmenaquinol 8  (cytosol)
   Genes: SLIT_RS08535

9. Dimethyl sulfoxide reductase (Demethylmenaquinol 8)
   DMSO + 2-Demethylmenaquinol 8 <-> H2O + Methyl sulfide + 2-Demethylmenaquinone 8  (cytosol)
   Genes: SLIT_RS08555 and SLIT_RS08550 and SLIT_RS08560

10. Dimethyl sulfoxide reductase (Menaquinol 8)
   DMSO + Menaquinol 8 <-> H2O + Methyl sulfide + Menaquinone 8  (cytosol)
   Genes: SLIT_RS08555 and SLIT_RS08550 and SLIT_RS08560

11. NADH dehydrogenase (menaquinone-8 & 0 protons), EC 1.6.5.3
   NADH + H+ + Menaquinone 8 -> NAD + Menaquinol 8  (cytosol)
   Genes: SLIT_RS08535

12. cytochrome oxidase bd (menaquinol-8: 2 protons)
   0.5 O2 [cytosol] + 2 H+ [cytosol] + Menaquinol 8 [cytosol] -> H2O [cytosol] + 2 H+ [extracellular space] + Menaquinone 8 [cytosol]
   Genes: (SLIT_RS06590 and SLIT_RS00650 and SLIT_RS05070) or SLIT_RS05735 or SLIT_RS00645 or SLIT_RS05730 or SLIT_RS09215

13. glycerol-3-phosphate dehydrogenase (menaquinone-8), EC 1.1.99.5
   Glycerol-3-phosphate + Menaquinone 8 -> Glycerone-phosphate + Menaquinol 8  (cytosol)
   Genes: SLIT_RS12300

14. Hydrogenase (menaquinone8: 2 protons), EC 1.18.99.1
   2 H+ [cytosol] + H2 [cytosol] + Menaquinone 8 [cytosol] -> 2 H+ [extracellular space] + Menaquinol 8 [cytosol]
   Genes: SLIT_RS08105 and SLIT_RS08085

15. Hydrogenase (Demethylmenaquinone-8: 2 protons), EC 1.18.99.1
   2 H+ [cytosol] + H2 [cytosol] + 2-Demethylmenaquinone 8 [cytosol] -> 2 H+ [extracellular space] + 2-Demethylmenaquinol 8 [cytosol]
   Genes: SLIT_RS08105 and SLIT_RS08085

Genes: SLIT_RS08105, SLIT_RS08085, SLIT_RS05065, SLIT_RS12805, SLIT_RS05735, SLIT_RS12800, SLIT_RS12785, SLIT_RS09205, SLIT_RS09200, SLIT_RS09215, SLIT_RS09210, SLIT_RS08555, SLIT_RS08550, SLIT_RS08560, SLIT_RS08535, SLIT_RS06925, SLIT_RS06935, SLIT_RS06930, SLIT_RS12710, SLIT_RS12300, SLIT_RS00790, SLIT_RS00800, SLIT_RS12470, SLIT_RS06590, SLIT_RS00650, SLIT_RS05070, SLIT_RS00645, SLIT_RS05730

Subsystem: Oxidative Phosphorylation